Cardiolipin Biosynthesis CL(14:0/14:1(11Z)/16:1(11Z)/18:1(9Z)) (PW008360)

Organism: Saccharomyces cerevisiae S288C
Source: YMDB

Reactions of these enzymes among the pathway's metabolites:
1. PA(14:0/14:1(11Z)) + Hydrogen Ion + Cytidine triphosphate => Pyrophosphate + CDP-DG(14:0/14:1(11Z)); enzyme: Phosphatidate cytidylyltransferase (CDS1), Phosphatidate cytidylyltransferase, mitochondrial (TAM41)
2. CDP-DG(14:0/14:1(11Z)) + Glycerol 3-phosphate => PGP(16:0/16:0) + Hydrogen Ion + Cytidine monophosphate; enzyme: CDP-diacylglycerol--glycerol-3-phosphate 3-phosphatidyltransferase (PGS1)
3. PGP(16:0/16:0) + water => phosphate + PG(16:0/16:0); enzyme: Phosphatidylglycerophosphatase GEP4, mitochondrial (GEP4)
4. PG(16:0/16:0) + CDP-DG(16:1(11Z)/18:1(9Z)) => Cytidine monophosphate + Hydrogen Ion + CL(14:0/14:1(11Z)/16:1(11Z)/18:1(9Z)); enzyme: Cardiolipin synthase (CRD1)
5. CL(14:0/14:1(11Z)/16:1(11Z)/18:1(9Z)) => 1-MLCL(0:0/16:0/16:0/16:0); enzyme: Cld1p (N1P9W4)
6. 2-MLCL(16:0/16:0/16:0/0:0) => CL(14:0/14:1(11Z)/16:1(11Z)/18:1(9Z)); enzyme: Taz1p (N1NWI7)

Proteins:
Probable 1-acyl-sn-glycerol-3-phosphate acyltransferase (SLC1, YDL052C, P33333); Glycerol-3-phosphate O-acyltransferase 1 (GPT1, YBL011W, P32784); Glycerol-3-phosphate O-acyltransferase 2 (GPT2, YKR067W, P36148); Lysophospholipid acyltransferase (ALE1, YOR175C, Q08548); CDP-diacylglycerol--glycerol-3-phosphate 3-phosphatidyltransferase (PGS1, YCL004W, P25578); Phosphatidate cytidylyltransferase (CDS1, YBR029C, P38221); Cardiolipin synthase (CRD1, YDL142C, Q07560); Lipase 5 (TGL5, YOR081C, Q12043); Lipase 4 (TGL4, YKR089C, P36165); Phosphatidylglycerophosphatase GEP4, mitochondrial (GEP4, YHR100C, P38812); Taz1p (N1NWI7); Cld1p (N1P9W4); Mitochondrial distribution and morphology protein 35 (MDM35, YKL053C-A, O60200); Mitochondrial distribution and morphology protein 10 (MDM10, YAL010C, P18409); Maintenance of mitochondrial morphology protein 1 (MMM1, YLL006W, P41800); Mitochondrial distribution and morphology protein 34 (MDM34, YGL219C, P53083); Phosphatidate cytidylyltransferase, mitochondrial (TAM41, YGR046W, P53230); Protein UPS1, mitochondrial (UPS1, YLR193C, Q05776); Lysophosphatidic acid:oleoyl-CoA acyltransferase 1 (LOA1, YPR139C, Q06508); Mitochondrial distribution and morphology protein 12 (MDM12, YOL009C, Q92328)

Metabolites:
Coenzyme A; Glycerol 3-phosphate; Pyrophosphate; LPA(16:0/0:0); Cytidine triphosphate; Palmityl-CoA; Dihydroxyacetone phosphate; Cytidine monophosphate; NADPH; NADP; hexadec-2-enoyl-CoA; palmitoyl-CoA; hydron; water; phosphate; PA(16:0/16:1(9Z)); CL(14:0/14:1(11Z)/16:1(11Z)/18:1(9Z)); 1-MLCL(0:0/16:0/16:0/16:0); 2-MLCL(16:0/16:0/16:0/0:0); CDP-DG(14:0/14:1(11Z)); CDP-DG(16:1(11Z)/18:1(9Z)); PA(14:0/14:1(11Z)); PGP(16:0/16:0); PG(16:0/16:0); Glycerone phosphate